Lipoic acid metabolism - Enterococcus faecalis ATCC 29212
KEGG pathway efq00785
Organism: Enterococcus faecalis ATCC 29212 (Prokaryotes > Bacteria > Bacilli > Enterococcus)
Projected from a reference pathway through KEGG orthologs, so not all of it need apply to this organism.
Class: Metabolism > Metabolism of cofactors and vitamins

Pyruvate oxidation, pyruvate => acetyl-CoA (module M00307, complete in this genome)
(1) Pyruvate + Thiamin diphosphate => 2-(alpha-Hydroxyethyl)thiamine diphosphate. Pyruvate + Thiamin diphosphate <=> 2-(alpha-Hydroxyethyl)thiamine diphosphate + CO2 (R00014, EC 1.2.4.1). Catalysed by pyruvate dehydrogenase E1 component subunit alpha: pdhA (DR75_427); pyruvate dehydrogenase E1 component subunit beta: pdhB (DR75_428).
(2) 2-(alpha-Hydroxyethyl)thiamine diphosphate + Enzyme N6-(lipoyl)lysine <=> [Dihydrolipoyllysine-residue acetyltransferase] S-acetyldihydrolipoyllysine + Thiamin diphosphate (R03270, EC 1.2.4.1). Catalysed by pyruvate dehydrogenase E1 component subunit alpha: pdhA; pyruvate dehydrogenase E1 component subunit beta: pdhB.
(3) [Dihydrolipoyllysine-residue acetyltransferase] S-acetyldihydrolipoyllysine => Acetyl-CoA + Enzyme N6-(dihydrolipoyl)lysine. Acetyl-CoA + Enzyme N6-(dihydrolipoyl)lysine <=> CoA + [Dihydrolipoyllysine-residue acetyltransferase] S-acetyldihydrolipoyllysine (R02569, EC 2.3.1.12). Catalysed by pyruvate dehydrogenase E2 component (dihydrolipoyllysine-residue acetyltransferase): pdhC (DR75_429).
  Alternative to steps 1-3: Pyruvate => Acetyl-CoA. Pyruvate + CoA + NAD+ <=> Acetyl-CoA + CO2 + NADH + H+ (R00209, EC 1.2.1.104). Catalysed by pyruvate dehydrogenase E1 component subunit alpha: pdhA; pyruvate dehydrogenase E1 component subunit beta: pdhB; dihydrolipoyl dehydrogenase: lpdA (DR75_430), lpdA (DR75_660); pyruvate dehydrogenase E2 component (dihydrolipoyllysine-residue acetyltransferase): pdhC. Alternatively: 2 Reduced ferredoxin + Acetyl-CoA + CO2 + 2 H+ <=> 2 Oxidized ferredoxin + Pyruvate + CoA (R01196, EC 1.2.7.1). Catalysed by pyruvate-ferredoxin/flavodoxin oxidoreductase: nifJ (DR75_1267), nifJ (DR75_995). Alternatively: Pyruvate + CoA + Oxidized flavodoxin <=> Acetyl-CoA + CO2 + Reduced flavodoxin (R10866, EC 1.2.8.1). Catalysed by pyruvate-ferredoxin/flavodoxin oxidoreductase: nifJ.
(4) Enzyme N6-(dihydrolipoyl)lysine <=> Enzyme N6-(lipoyl)lysine. Enzyme N6-(dihydrolipoyl)lysine + NAD+ <=> Enzyme N6-(lipoyl)lysine + NADH + H+ (R07618, EC 1.8.1.4). Catalysed by dihydrolipoyl dehydrogenase: lpdA.

Further reactions
  Dihydrolipoylprotein => Enzyme N6-(dihydrolipoyl)lysine. Dihydrolipoylprotein + Lipoyl-carrier protein E2 <=> Glycine cleavage system H + Enzyme N6-(dihydrolipoyl)lysine (R12432, EC 2.3.1.204). Catalysed by lipoyl-[GcvH]:protein N-lipoyltransferase: DR75_215.
  Dihydrolipoylprotein <=> Lipoylprotein. Dihydrolipoylprotein + NAD+ <=> Lipoylprotein + NADH + H+ (R03815, EC 1.8.1.4). Catalysed by dihydrolipoyl dehydrogenase: lpdA.
  Links Enzyme N6-(dihydrolipoyl)lysine + 2-Methylpropanoyl-CoA and [Dihydrolipoyllysine-residue (2-methylpropanoyl)transferase] S-(2-methylpropanoyl)dihydrolipoyllysine. 2-Methylpropanoyl-CoA + Enzyme N6-(dihydrolipoyl)lysine <=> CoA + [Dihydrolipoyllysine-residue (2-methylpropanoyl)transferase] S-(2-methylpropanoyl)dihydrolipoyllysine (R02662, EC 2.3.1.168). Catalysed by 2-oxoisovalerate dehydrogenase E2 component (dihydrolipoyl transacylase): DR75_657.
  Links Enzyme N6-(dihydrolipoyl)lysine + (S)-2-Methylbutanoyl-CoA and [Dihydrolipoyllysine-residue (2-methylpropanoyl)transferase] S-(2-methylbutanoyl)dihydrolipoyllysine. (S)-2-Methylbutanoyl-CoA + Enzyme N6-(dihydrolipoyl)lysine <=> CoA + [Dihydrolipoyllysine-residue (2-methylpropanoyl)transferase] S-(2-methylbutanoyl)dihydrolipoyllysine (R03174, EC 2.3.1.168). Catalysed by 2-oxoisovalerate dehydrogenase E2 component (dihydrolipoyl transacylase): DR75_657.
  Links Enzyme N6-(dihydrolipoyl)lysine + 3-Methylbutanoyl-CoA and [Dihydrolipoyllysine-residue (2-methylpropanoyl)transferase] S-(3-methylbutanoyl)dihydrolipoyllysine. 3-Methylbutanoyl-CoA + Enzyme N6-(dihydrolipoyl)lysine <=> CoA + [Dihydrolipoyllysine-residue (2-methylpropanoyl)transferase] S-(3-methylbutanoyl)dihydrolipoyllysine (R04097, EC 2.3.1.168). Catalysed by 2-oxoisovalerate dehydrogenase E2 component (dihydrolipoyl transacylase): DR75_657.
  Links Thiamin diphosphate + 3-Methyl-2-oxobutanoic acid and 2-Methyl-1-hydroxypropyl-ThPP. 3-Methyl-2-oxobutanoic acid + Thiamin diphosphate <=> 2-Methyl-1-hydroxypropyl-ThPP + CO2 (R07599, EC 1.2.4.4). Catalysed by 2-oxoisovalerate dehydrogenase E1 component subunit alpha: bfmBAA (DR75_659); 2-oxoisovalerate dehydrogenase E1 component subunit beta: bfmBAB (DR75_658).
  Links 2-Methyl-1-hydroxypropyl-ThPP + Enzyme N6-(lipoyl)lysine and Thiamin diphosphate + [Dihydrolipoyllysine-residue (2-methylpropanoyl)transferase] S-(2-methylpropanoyl)dihydrolipoyllysine. 2-Methyl-1-hydroxypropyl-ThPP + Enzyme N6-(lipoyl)lysine <=> [Dihydrolipoyllysine-residue (2-methylpropanoyl)transferase] S-(2-methylpropanoyl)dihydrolipoyllysine + Thiamin diphosphate (R07600, EC 1.2.4.4). Catalysed by 2-oxoisovalerate dehydrogenase E1 component subunit alpha: bfmBAA; 2-oxoisovalerate dehydrogenase E1 component subunit beta: bfmBAB.
  Links Thiamin diphosphate + 4-Methyl-2-oxopentanoate and 3-Methyl-1-hydroxybutyl-ThPP. 4-Methyl-2-oxopentanoate + Thiamin diphosphate <=> 3-Methyl-1-hydroxybutyl-ThPP + CO2 (R07601, EC 1.2.4.4). Catalysed by 2-oxoisovalerate dehydrogenase E1 component subunit alpha: bfmBAA; 2-oxoisovalerate dehydrogenase E1 component subunit beta: bfmBAB.
  Links 3-Methyl-1-hydroxybutyl-ThPP + Enzyme N6-(lipoyl)lysine and Thiamin diphosphate + [Dihydrolipoyllysine-residue (2-methylpropanoyl)transferase] S-(3-methylbutanoyl)dihydrolipoyllysine. 3-Methyl-1-hydroxybutyl-ThPP + Enzyme N6-(lipoyl)lysine <=> [Dihydrolipoyllysine-residue (2-methylpropanoyl)transferase] S-(3-methylbutanoyl)dihydrolipoyllysine + Thiamin diphosphate (R07602, EC 1.2.4.4). Catalysed by 2-oxoisovalerate dehydrogenase E1 component subunit alpha: bfmBAA; 2-oxoisovalerate dehydrogenase E1 component subunit beta: bfmBAB.
  Links Thiamin diphosphate + (S)-3-Methyl-2-oxopentanoic acid and 2-Methyl-1-hydroxybutyl-ThPP. (S)-3-Methyl-2-oxopentanoic acid + Thiamin diphosphate <=> 2-Methyl-1-hydroxybutyl-ThPP + CO2 (R07603, EC 1.2.4.4). Catalysed by 2-oxoisovalerate dehydrogenase E1 component subunit alpha: bfmBAA; 2-oxoisovalerate dehydrogenase E1 component subunit beta: bfmBAB.
  Links 2-Methyl-1-hydroxybutyl-ThPP + Enzyme N6-(lipoyl)lysine and Thiamin diphosphate + [Dihydrolipoyllysine-residue (2-methylpropanoyl)transferase] S-(2-methylbutanoyl)dihydrolipoyllysine. 2-Methyl-1-hydroxybutyl-ThPP + Enzyme N6-(lipoyl)lysine <=> [Dihydrolipoyllysine-residue (2-methylpropanoyl)transferase] S-(2-methylbutanoyl)dihydrolipoyllysine + Thiamin diphosphate (R07604, EC 1.2.4.4). Catalysed by 2-oxoisovalerate dehydrogenase E1 component subunit alpha: bfmBAA; 2-oxoisovalerate dehydrogenase E1 component subunit beta: bfmBAB.
  (R)-Lipoate => Lipoyl-AMP. ATP + (R)-Lipoate <=> Diphosphate + Lipoyl-AMP (R07770, EC 6.3.1.20). Catalysed by lipoate---protein ligase: DR75_1436, DR75_2597.
  Octanoic acid => [Lipoyl-carrier protein E2]-N6-octanoyl-L-lysine. ATP + Octanoic acid + Lipoyl-carrier protein E2 <=> [Lipoyl-carrier protein E2]-N6-octanoyl-L-lysine + AMP + Diphosphate (R12429, EC 6.3.1.20). Catalysed by lipoate---protein ligase: DR75_1436, DR75_2597.
  (R)-Lipoate => Lipoylprotein. ATP + (R)-Lipoate + Glycine cleavage system H <=> Lipoylprotein + AMP + Diphosphate (R12433, EC 6.3.1.20). Catalysed by lipoate---protein ligase: DR75_1436, DR75_2597.
  Dihydrolipoate => Dihydrolipoyl-AMP. ATP + Dihydrolipoate <=> Dihydrolipoyl-AMP + Diphosphate (R12434). Catalysed by lipoate---protein ligase: DR75_1436, DR75_2597.
  (R)-Lipoate => Enzyme N6-(lipoyl)lysine. ATP + (R)-Lipoate + Lipoyl-carrier protein E2 <=> Enzyme N6-(lipoyl)lysine + AMP + Diphosphate (R12449, EC 6.3.1.20). Catalysed by lipoate---protein ligase: DR75_1436, DR75_2597.

Other genes on the map
  DR75_1246: glycine cleavage H-family protein [K02437]

Modules complete in this genome
  Pyruvate oxidation, pyruvate => acetyl-CoA (M00307)
